Pathway: Nucleotide metabolism - Chlamydia psittaci MN
KEGG pathway cpsi01232
Organism: Chlamydia psittaci MN (Prokaryotes > Bacteria > Chlamydiota > Chlamydia)
The steps and any description are KEGG's general ones. This genome's genes are matched to them by orthology.
Class: Pathway map

Deoxyribonucleotide biosynthesis, ADP/GDP/CDP/UDP => dATP/dGTP/dCTP/dUTP (module M00053, complete in this genome)
Step 1: ADP => dADP. dADP + Thioredoxin disulfide + H2O <=> Thioredoxin + ADP (R02017, EC 1.17.4.1). Catalysed by ribonucleoside-diphosphate reductase alpha chain: B599_0832; ribonucleoside-diphosphate reductase beta chain: B599_0831.
Step 2: dADP <=> dATP. ATP + dADP <=> ADP + dATP (R01137, EC 2.7.4.6). Catalysed by nucleoside-diphosphate kinase: ndk (B599_0137).
Step 3: New starting compound: GDP => dGDP. dGDP + Thioredoxin disulfide + H2O <=> GDP + Thioredoxin (R02019, EC 1.17.4.1). Catalysed by ribonucleoside-diphosphate reductase alpha chain: B599_0832; ribonucleoside-diphosphate reductase beta chain: B599_0831.
Step 4: dGDP <=> dGTP. ATP + dGDP <=> ADP + dGTP (R01857, EC 2.7.4.6). Catalysed by nucleoside-diphosphate kinase: ndk.
Step 5: New starting compound: CDP => dCDP. dCDP + Thioredoxin disulfide + H2O <=> Thioredoxin + CDP (R02024, EC 1.17.4.1). Catalysed by ribonucleoside-diphosphate reductase alpha chain: B599_0832; ribonucleoside-diphosphate reductase beta chain: B599_0831.
Step 6: dCDP <=> dCTP. ATP + dCDP <=> ADP + dCTP (R02326, EC 2.7.4.6). Catalysed by nucleoside-diphosphate kinase: ndk.
Step 7: New starting compound: UDP <=> dUDP. dUDP + Thioredoxin disulfide + H2O <=> Thioredoxin + UDP (R02018, EC 1.17.4.1). Catalysed by ribonucleoside-diphosphate reductase alpha chain: B599_0832; ribonucleoside-diphosphate reductase beta chain: B599_0831.
Step 8: dUDP <=> dUTP. ATP + dUDP <=> ADP + dUTP (R02331, EC 2.7.4.6). Catalysed by nucleoside-diphosphate kinase: ndk.

Guanine ribonucleotide biosynthesis, IMP => GDP,GTP (module M00050, complete in this genome)
Step 1: IMP => Xanthosine 5'-phosphate. IMP + NAD+ + H2O <=> Xanthosine 5'-phosphate + NADH + H+ (R01130, EC 1.1.1.205). Catalysed by IMP dehydrogenase: B599_0617.
Step 2: Xanthosine 5'-phosphate => GMP. ATP + Xanthosine 5'-phosphate + Ammonia <=> AMP + Diphosphate + GMP (R01230, EC 6.3.5.2). Catalysed by GMP synthase (glutamine-hydrolysing): guaA (B599_0616). Alternatively: ATP + Xanthosine 5'-phosphate + L-Glutamine + H2O <=> AMP + Diphosphate + GMP + L-Glutamate (R01231, EC 6.3.5.2). Catalysed by GMP synthase (glutamine-hydrolysing): guaA.
Step 3: GMP <=> GDP. ATP + GMP <=> ADP + GDP (R00332, EC 2.7.4.8). Catalysed by guanylate kinase: gmk (B599_0702).
Step 4: GDP <=> GTP. ATP + GDP <=> ADP + GTP (R00330, EC 2.7.4.6). Catalysed by nucleoside-diphosphate kinase: ndk.

Pyrimidine ribonucleotide biosynthesis, UMP => UDP/UTP,CDP/CTP (module M00052, complete in this genome)
Step 1: UMP <=> UDP. ATP + UMP <=> ADP + UDP (R00158, EC 2.7.4.22). Catalysed by uridylate kinase: pyrH (B599_0056).
Step 2: UDP <=> UTP. ATP + UDP <=> ADP + UTP (R00156, EC 2.7.4.6). Catalysed by nucleoside-diphosphate kinase: ndk.
Step 3: UTP => CTP. ATP + UTP + Ammonia <=> ADP + Orthophosphate + CTP (R00571, EC 6.3.4.2). Catalysed by CTP synthase: B599_0641. Alternatively: ATP + UTP + L-Glutamine + H2O <=> ADP + Orthophosphate + CTP + L-Glutamate (R00573, EC 6.3.4.2). Catalysed by CTP synthase: B599_0641.
Step 4: CTP <=> CDP. ATP + CDP <=> ADP + CTP (R00570, EC 2.7.4.6). Catalysed by nucleoside-diphosphate kinase: ndk.

Pyrimidine deoxyribonucleotide biosynthesis, UDP => dTTP (module M00938, partly present)
Step 1: UDP <=> dUDP. Reaction R02018 (B599_0832, B599_0831), as in step 7 of module M00053.
Step 2: dUDP <=> dUTP. Reaction R02331 (ndk), as in step 8 of module M00053.
Step 3: dUTP => dUMP. dUTP + H2O <=> dUMP + Diphosphate (R02100, EC 3.6.1.23). Catalysed by dUTP diphosphatase: dut (B599_0375).
Step 4: dUMP => dTMP. Reaction R02101 or R06613. No gene is listed for this step.
Step 5: dTMP => dTDP. ATP + dTMP <=> ADP + dTDP (R02094, EC 2.7.4.9). Catalysed by dTMP kinase: tmk (B599_0548).
Step 6: dTDP <=> dTTP. ATP + dTDP <=> ADP + dTTP (R02093, EC 2.7.4.6). Catalysed by nucleoside-diphosphate kinase: ndk.

Adenine ribonucleotide degradation, AMP => Urate (module M00958, partly present)
Step 1: AMP => IMP. Reaction R00181. No gene is listed for this step.
Step 2: IMP => Inosine. IMP + H2O <=> Inosine + Orthophosphate (R01126, EC 3.1.3.5). Catalysed by 5'/3'-nucleotidase: surE (B599_0562).
Step 3: From the substrate of step 1: AMP => Adenosine. AMP + H2O <=> Adenosine + Orthophosphate (R00183, EC 3.1.3.5). Catalysed by 5'/3'-nucleotidase: surE.
Step 4: Adenosine => Inosine. Adenosine + H2O <=> Inosine + Ammonia (R01560, EC 3.5.4.4). Catalysed by purine-nucleoside/S-methyl-5'-thioadenosine phosphorylase / adenosine deaminase: B599_0457.
Step 5: Inosine <=> Hypoxanthine. Inosine + Orthophosphate <=> Hypoxanthine + alpha-D-Ribose 1-phosphate (R01863, EC 2.4.2.1). Catalysed by purine-nucleoside/S-methyl-5'-thioadenosine phosphorylase / adenosine deaminase: B599_0457.
Step 6: Hypoxanthine => Xanthine. Reaction R01768 or R01769. No gene is listed for this step.
Step 7: Xanthine => Urate. Reaction R02103 or R02107. No gene is listed for this step.

Adenine ribonucleotide biosynthesis, IMP => ADP,ATP (module M00049, partly present)
Step 1: IMP => N6-(1,2-Dicarboxyethyl)-AMP. Reaction R01135. No gene is listed for this step.
Step 2: N6-(1,2-Dicarboxyethyl)-AMP => AMP. Reaction R01083. No gene is listed for this step.
Step 3: AMP <=> ADP. ATP + AMP <=> 2 ADP (R00127, EC 2.7.4.3). Catalysed by adenylate kinase: B599_0579.
Step 4: ADP <=> ATP. ATP + NDP <=> ADP + Nucleoside triphosphate (R00331, EC 2.7.4.6). Catalysed by nucleoside-diphosphate kinase: ndk.

Guanine ribonucleotide degradation, GMP => Urate (module M00959, partly present)
Step 1: GMP => Guanosine. GMP + H2O <=> Guanosine + Orthophosphate (R01227, EC 3.1.3.5). Catalysed by 5'/3'-nucleotidase: surE.
Step 2: Guanosine <=> Guanine. Guanosine + Orthophosphate <=> Guanine + alpha-D-Ribose 1-phosphate (R02147, EC 2.4.2.1). Catalysed by purine-nucleoside/S-methyl-5'-thioadenosine phosphorylase / adenosine deaminase: B599_0457.
Step 3: Guanine => Xanthine. Reaction R01676. No gene is listed for this step.
Step 4: Xanthine => Urate. Reaction R02103 or R02107. No gene is listed for this step.

Further reactions
AMP => Adenine. AMP + H2O <=> Adenine + D-Ribose 5-phosphate (R00182, EC 3.2.2.4). Catalysed by AMP nucleosidase: B599_0929.
dGMP => Deoxyguanosine. dGMP + H2O <=> Deoxyguanosine + Orthophosphate (R01968, EC 3.1.3.5). Catalysed by 5'/3'-nucleotidase: surE.
dGMP <=> dGDP. ATP + dGMP <=> ADP + dGDP (R02090, EC 2.7.4.8). Catalysed by guanylate kinase: gmk.
UMP => Uridine. UMP + H2O <=> Uridine + Orthophosphate (R00963, EC 3.1.3.5). Catalysed by 5'/3'-nucleotidase: surE.
CMP => Cytidine. CMP + H2O <=> Cytidine + Orthophosphate (R00511, EC 3.1.3.5). Catalysed by 5'/3'-nucleotidase: surE.
CMP <=> CDP. ATP + CMP <=> ADP + CDP (R00512, EC 2.7.4.25). Catalysed by CMP/dCMP kinase: cmk (B599_0197).
dUMP => dUDP. ATP + dUMP <=> ADP + dUDP (R02098, EC 2.7.4.9). Catalysed by dTMP kinase: tmk.
dUMP => Deoxyuridine. dUMP + H2O <=> Deoxyuridine + Orthophosphate (R02102, EC 3.1.3.5). Catalysed by 5'/3'-nucleotidase: surE.
dCMP => Deoxycytidine. dCMP + H2O <=> Deoxycytidine + Orthophosphate (R01664, EC 3.1.3.5). Catalysed by 5'/3'-nucleotidase: surE.
dCMP <=> dCDP. ATP + dCMP <=> ADP + dCDP (R01665, EC 2.7.4.25). Catalysed by CMP/dCMP kinase: cmk.
dCTP => dUTP. dCTP + H2O <=> dUTP + Ammonia (R02325, EC 3.5.4.13). Catalysed by dCTP deaminase: dcd (B599_0439).
dTMP => Thymidine. dTMP + H2O <=> Thymidine + Orthophosphate (R01569, EC 3.1.3.5). Catalysed by 5'/3'-nucleotidase: surE.
dTTP => dTMP. dTTP + H2O <=> dTMP + Diphosphate (R11323, EC 3.6.1.-). Catalysed by nucleoside triphosphate pyrophosphatase: maf (B599_0346).
Adenosine <=> Adenine. Adenosine + Orthophosphate <=> Adenine + alpha-D-Ribose 1-phosphate (R01561, EC 2.4.2.1). Catalysed by purine-nucleoside/S-methyl-5'-thioadenosine phosphorylase / adenosine deaminase: B599_0457.
Xanthosine 5'-phosphate => Xanthosine. Xanthosine 5'-phosphate + H2O <=> Xanthosine + Orthophosphate (R02719, EC 3.1.3.5). Catalysed by 5'/3'-nucleotidase: surE.
UTP => UMP. UTP + H2O <=> UMP + Diphosphate (R00662, EC 3.6.1.-). Catalysed by nucleoside triphosphate pyrophosphatase: maf.
CTP => CMP. CTP + H2O <=> CMP + Diphosphate (R00515, EC 3.6.1.-). Catalysed by nucleoside triphosphate pyrophosphatase: maf.
XTP => Xanthosine 5'-phosphate. XTP + H2O <=> Xanthosine 5'-phosphate + Diphosphate (R02720, EC 3.6.1.66). Catalysed by XTP/dITP diphosphohydrolase: rdgB (B599_1051).
dIDP <=> dITP. ATP + dIDP <=> ADP + dITP (R03530, EC 2.7.4.6). Catalysed by nucleoside-diphosphate kinase: ndk.
dITP => 2'-Deoxyinosine 5'-phosphate. dITP + H2O <=> 2'-Deoxyinosine 5'-phosphate + Diphosphate (R03531, EC 3.6.1.66). Catalysed by XTP/dITP diphosphohydrolase: rdgB.
2'-Deoxyinosine 5'-phosphate => Deoxyinosine. 2'-Deoxyinosine 5'-phosphate + H2O <=> Deoxyinosine + Orthophosphate (R12958, EC 3.1.3.5). Catalysed by 5'/3'-nucleotidase: surE.
IDP <=> ITP. ATP + IDP <=> ADP + ITP (R00722, EC 2.7.4.6). Catalysed by nucleoside-diphosphate kinase: ndk.
dAMP <=> dADP. ATP + dAMP <=> ADP + dADP (R01547, EC 2.7.4.3). Catalysed by adenylate kinase: B599_0579.
dAMP => Deoxyadenosine. dAMP + H2O <=> Deoxyadenosine + Orthophosphate (R02088, EC 3.1.3.5). Catalysed by 5'/3'-nucleotidase: surE.

Modules complete in this genome
Guanine ribonucleotide biosynthesis, IMP => GDP,GTP (M00050)
Pyrimidine ribonucleotide biosynthesis, UMP => UDP/UTP,CDP/CTP (M00052)
Deoxyribonucleotide biosynthesis, ADP/GDP/CDP/UDP => dATP/dGTP/dCTP/dUTP (M00053)
